Organism: Homo sapiens

## Associated metabolites
PA(i-18:0/18:1(9Z)-O(12,13)); PA(i-18:0/18:2(10E,12Z)+=O(9)); PA(i-18:0/18:2(9Z,11E)+=O(13)); PA(i-18:0/18:3(10,12,15)-OH(9)); PA(i-18:0/18:3(9,11,15)-OH(13)); PA(i-18:0/20:3(5Z,11Z,14Z)-O(8,9)); PA(i-18:0/20:3(5Z,8Z,11Z)-O(14R,15S)); PA(i-18:0/20:3(5Z,8Z,14Z)-O(11S,12R)); PA(i-18:0/20:3(6,8,11)-OH(5)); PA(i-18:0/20:3(8Z,11Z,14Z)-2OH(5,6)); PA(i-18:0/20:3(8Z,11Z,14Z)-O(5,6)); PA(i-18:0/20:4(5E,8Z,12Z,14Z)-OH(11R)); PA(i-18:0/20:4(5Z,7E,11Z,14Z)-OH(9)); PA(i-18:0/20:4(5Z,8Z,10E,14Z)-OH(12S)); PA(i-18:0/20:4(5Z,8Z,11Z,13E)+=O(15)); PA(i-18:0/20:4(5Z,8Z,11Z,13E)-OH(15S)); PA(i-18:0/20:4(5Z,8Z,11Z,14Z)-OH(16R)); PA(i-18:0/20:4(5Z,8Z,11Z,14Z)-OH(17)); PA(i-18:0/20:4(5Z,8Z,11Z,14Z)-OH(18R)); PA(i-18:0/20:4(5Z,8Z,11Z,14Z)-OH(19S)); PA(i-18:0/20:4(5Z,8Z,11Z,14Z)-OH(20)); PA(i-18:0/20:4(6E,8Z,11Z,13E)-2OH(5S,15S)); PA(i-18:0/20:4(6E,8Z,11Z,14Z)+=O(5)); PA(i-18:0/20:4(6E,8Z,11Z,14Z)-OH(5S)); PA(i-18:0/20:4(6Z,8E,10E,14Z)-2OH(5S,12R)); PA(i-18:0/20:4(7E,9E,11Z,13E)-3OH(5S,6R,15S)); PA(i-18:0/20:4(8Z,11Z,14Z,17Z)-2OH(5S,6R)); PA(i-18:0/20:5(5Z,8Z,10E,14Z,17Z)-OH(12)); PA(i-18:0/20:5(5Z,8Z,11Z,14Z,16E)-OH(18)); PA(i-18:0/20:5(5Z,8Z,11Z,14Z,16E)-OH(18R)); PA(i-18:0/20:5(6E,8Z,11Z,14Z,17Z)-OH(5)); PA(i-18:0/20:5(7Z,9Z,11E,13E,17Z)-3OH(5,6,15)); PA(i-18:0/22:5(4Z,7Z,10Z,13Z,19Z)-O(16,17)); PA(i-18:0/22:6(4Z,7Z,10Z,12E,16Z,19Z)-OH(14)); PA(i-18:0/22:6(4Z,7Z,10Z,13E,15E,19Z)-OH(17)); PA(i-18:0/22:6(4Z,7Z,11E,13Z,15E,19Z)-2OH(10S,17)); PA(i-18:0/22:6(4Z,8Z,10Z,13Z,16Z,19Z)-OH(7)); PA(i-18:0/22:6(5Z,7Z,10Z,13Z,16Z,19Z)-OH(4)); PA(i-18:0/22:6(5Z,8E,10Z,13Z,15E,19Z)-2OH(7S, 17S)); PA(i-18:0/5-iso PGF2VI); PA(i-18:0/6 keto-PGF1alpha); PA(i-18:0/LTE4); PA(i-18:0/PGD1); PA(i-18:0/PGD2); PA(i-18:0/PGE1); PA(i-18:0/PGE2); PA(i-18:0/PGF1alpha); PA(i-18:0/PGF2alpha); PA(i-18:0/PGJ2); PA(i-18:0/TXB2); PA(i-19:0/18:1(12Z)-2OH(9,10)); PA(i-19:0/18:1(12Z)-O(9S,10R)); PA(i-19:0/18:1(9Z)-O(12,13)); PA(i-19:0/18:2(10E,12Z)+=O(9)); PA(i-19:0/18:2(9Z,11E)+=O(13)); PA(i-19:0/18:3(10,12,15)-OH(9)); PA(i-19:0/18:3(9,11,15)-OH(13)); PA(i-19:0/20:0); PA(i-19:0/20:3(5Z,11Z,14Z)-O(8,9)); PA(i-19:0/20:3(5Z,8Z,11Z)-O(14R,15S)); PA(i-19:0/20:3(5Z,8Z,14Z)-O(11S,12R)); PA(i-19:0/20:3(6,8,11)-OH(5)); PA(i-19:0/20:3(8Z,11Z,14Z)-2OH(5,6)); PA(i-19:0/20:3(8Z,11Z,14Z)-O(5,6)); PA(i-19:0/20:4(5E,8Z,12Z,14Z)-OH(11R)); PA(i-19:0/20:4(5Z,7E,11Z,14Z)-OH(9)); PA(i-19:0/20:4(5Z,8Z,10E,14Z)-OH(12S)); PA(i-19:0/20:4(5Z,8Z,11Z,13E)+=O(15)); PA(i-19:0/20:4(5Z,8Z,11Z,13E)-OH(15S)); PA(i-19:0/20:4(5Z,8Z,11Z,14Z)-OH(16R)); PA(i-19:0/20:4(5Z,8Z,11Z,14Z)-OH(17)); PA(i-19:0/20:4(5Z,8Z,11Z,14Z)-OH(18R)); PA(i-19:0/20:4(5Z,8Z,11Z,14Z)-OH(19S)); PA(i-19:0/20:4(5Z,8Z,11Z,14Z)-OH(20)); PA(i-19:0/20:4(6E,8Z,11Z,13E)-2OH(5S,15S)); PA(i-19:0/20:4(6E,8Z,11Z,14Z)+=O(5)); PA(i-19:0/20:4(6E,8Z,11Z,14Z)-OH(5S)); PA(i-19:0/20:4(6Z,8E,10E,14Z)-2OH(5S,12R)); PA(i-19:0/20:4(7E,9E,11Z,13E)-3OH(5S,6R,15S)); PA(i-19:0/20:4(8Z,11Z,14Z,17Z)-2OH(5S,6R)); PA(i-19:0/20:5(5Z,8Z,10E,14Z,17Z)-OH(12)); PA(i-19:0/20:5(5Z,8Z,11Z,14Z,16E)-OH(18)); PA(i-19:0/20:5(5Z,8Z,11Z,14Z,16E)-OH(18R)); PA(i-19:0/20:5(6E,8Z,11Z,14Z,17Z)-OH(5)); PA(i-19:0/20:5(7Z,9Z,11E,13E,17Z)-3OH(5,6,15)); PA(i-19:0/21:0); PA(i-19:0/22:0); PA(i-19:0/22:5(4Z,7Z,10Z,13Z,19Z)-O(16,17)); PA(i-19:0/22:6(4Z,7Z,10Z,12E,16Z,19Z)-OH(14)); PA(i-19:0/22:6(4Z,7Z,10Z,13E,15E,19Z)-OH(17)); PA(i-19:0/22:6(4Z,7Z,11E,13Z,15E,19Z)-2OH(10S,17)); PA(i-19:0/22:6(4Z,8Z,10Z,13Z,16Z,19Z)-OH(7)); PA(i-19:0/22:6(5Z,7Z,10Z,13Z,16Z,19Z)-OH(4)); PA(i-19:0/22:6(5Z,8E,10Z,13Z,15E,19Z)-2OH(7S, 17S)); PA(i-19:0/5-iso PGF2VI); PA(i-19:0/6 keto-PGF1alpha); PA(i-19:0/a-21:0); PA(i-19:0/a-25:0); PA(i-19:0/i-19:0); PA(i-19:0/i-20:0); PA(i-19:0/i-21:0); PA(i-19:0/i-22:0); PA(i-19:0/i-24:0); PA(i-19:0/LTE4); PA(i-19:0/PGD1); PA(i-19:0/PGD2); PA(i-19:0/PGE1); PA(i-19:0/PGE2); PA(i-19:0/PGF1alpha); PA(i-19:0/PGF2alpha); PA(i-19:0/PGJ2); PA(i-19:0/TXB2); PA(i-20:0/10:0); PA(i-20:0/12:0); PA(i-20:0/13:0); PA(i-20:0/14:0); PA(i-20:0/15:0); PA(i-20:0/16:0); PA(i-20:0/17:0); PA(i-20:0/18:0); PA(i-20:0/18:1(12Z)-2OH(9,10)); PA(i-20:0/18:1(12Z)-O(9S,10R)); PA(i-20:0/18:1(9Z)-O(12,13)); PA(i-20:0/18:2(10E,12Z)+=O(9)); PA(i-20:0/18:2(9Z,11E)+=O(13)); PA(i-20:0/18:3(10,12,15)-OH(9)); PA(i-20:0/18:3(9,11,15)-OH(13)); PA(i-20:0/19:0); PA(i-20:0/20:0); PA(i-20:0/20:3(5Z,11Z,14Z)-O(8,9)); PA(i-20:0/20:3(5Z,8Z,11Z)-O(14R,15S)); PA(i-20:0/20:3(5Z,8Z,14Z)-O(11S,12R)); PA(i-20:0/20:3(6,8,11)-OH(5)); PA(i-20:0/20:3(8Z,11Z,14Z)-2OH(5,6)); PA(i-20:0/20:3(8Z,11Z,14Z)-O(5,6)); PA(i-20:0/20:4(5E,8Z,12Z,14Z)-OH(11R)); PA(i-20:0/20:4(5Z,7E,11Z,14Z)-OH(9)); PA(i-20:0/20:4(5Z,8Z,10E,14Z)-OH(12S)); PA(i-20:0/20:4(5Z,8Z,11Z,13E)+=O(15)); PA(i-20:0/20:4(5Z,8Z,11Z,13E)-OH(15S)); PA(i-20:0/20:4(5Z,8Z,11Z,14Z)-OH(16R)); PA(i-20:0/20:4(5Z,8Z,11Z,14Z)-OH(17)); PA(i-20:0/20:4(5Z,8Z,11Z,14Z)-OH(18R)); PA(i-20:0/20:4(5Z,8Z,11Z,14Z)-OH(19S)); PA(i-20:0/20:4(5Z,8Z,11Z,14Z)-OH(20)); PA(i-20:0/20:4(6E,8Z,11Z,13E)-2OH(5S,15S)); PA(i-20:0/20:4(6E,8Z,11Z,14Z)+=O(5)); PA(i-20:0/20:4(6E,8Z,11Z,14Z)-OH(5S)); PA(i-20:0/20:4(6Z,8E,10E,14Z)-2OH(5S,12R)); PA(i-20:0/20:4(7E,9E,11Z,13E)-3OH(5S,6R,15S)); PA(i-20:0/20:4(8Z,11Z,14Z,17Z)-2OH(5S,6R)); PA(i-20:0/20:5(5Z,8Z,10E,14Z,17Z)-OH(12)); PA(i-20:0/20:5(5Z,8Z,11Z,14Z,16E)-OH(18)); PA(i-20:0/20:5(5Z,8Z,11Z,14Z,16E)-OH(18R)); PA(i-20:0/20:5(6E,8Z,11Z,14Z,17Z)-OH(5)); PA(i-20:0/20:5(7Z,9Z,11E,13E,17Z)-3OH(5,6,15)); PA(i-20:0/21:0); PA(i-20:0/22:0); PA(i-20:0/22:5(4Z,7Z,10Z,13Z,19Z)-O(16,17)); PA(i-20:0/22:6(4Z,7Z,10Z,12E,16Z,19Z)-OH(14)); PA(i-20:0/22:6(4Z,7Z,10Z,13E,15E,19Z)-OH(17)); PA(i-20:0/22:6(4Z,7Z,11E,13Z,15E,19Z)-2OH(10S,17)); PA(i-20:0/22:6(4Z,8Z,10Z,13Z,16Z,19Z)-OH(7)); PA(i-20:0/22:6(5Z,7Z,10Z,13Z,16Z,19Z)-OH(4)); PA(i-20:0/22:6(5Z,8E,10Z,13Z,15E,19Z)-2OH(7S, 17S)); PA(i-20:0/5-iso PGF2VI); PA(i-20:0/6 keto-PGF1alpha); PA(i-20:0/8:0); PA(i-20:0/a-13:0); PA(i-20:0/a-15:0); PA(i-20:0/a-17:0); PA(i-20:0/a-21:0); PA(i-20:0/a-25:0); PA(i-20:0/i-12:0); PA(i-20:0/i-13:0); PA(i-20:0/i-14:0); PA(i-20:0/i-15:0); PA(i-20:0/i-16:0); PA(i-20:0/i-17:0); PA(i-20:0/i-18:0); PA(i-20:0/i-19:0); PA(i-20:0/i-20:0); PA(i-20:0/i-21:0); PA(i-20:0/i-22:0); PA(i-20:0/i-24:0); PA(i-20:0/LTE4); PA(i-20:0/PGD1); PA(i-20:0/PGD2); PA(i-20:0/PGE1); PA(i-20:0/PGE2); PA(i-20:0/PGF1alpha); PA(i-20:0/PGF2alpha); PA(i-20:0/PGJ2); PA(i-20:0/TXB2); PA(i-21:0/10:0); PA(i-21:0/12:0); PA(i-21:0/13:0); PA(i-21:0/14:0); PA(i-21:0/15:0); PA(i-21:0/16:0); PA(i-21:0/17:0); PA(i-21:0/18:0); PA(i-21:0/18:1(12Z)-2OH(9,10)); PA(i-21:0/18:1(12Z)-O(9S,10R)); PA(i-21:0/18:1(9Z)-O(12,13)); PA(i-21:0/18:2(10E,12Z)+=O(9)); PA(i-21:0/18:2(9Z,11E)+=O(13)); PA(i-21:0/18:3(10,12,15)-OH(9)); PA(i-21:0/18:3(9,11,15)-OH(13)); PA(i-21:0/19:0); PA(i-21:0/20:0); PA(i-21:0/20:3(5Z,11Z,14Z)-O(8,9)); PA(i-21:0/20:3(5Z,8Z,11Z)-O(14R,15S)); PA(i-21:0/20:3(5Z,8Z,14Z)-O(11S,12R)); PA(i-21:0/20:3(6,8,11)-OH(5)); PA(i-21:0/20:3(8Z,11Z,14Z)-2OH(5,6)); PA(i-21:0/20:3(8Z,11Z,14Z)-O(5,6)); PA(i-21:0/20:4(5E,8Z,12Z,14Z)-OH(11R)); PA(i-21:0/20:4(5Z,7E,11Z,14Z)-OH(9)); PA(i-21:0/20:4(5Z,8Z,10E,14Z)-OH(12S)); PA(i-21:0/20:4(5Z,8Z,11Z,13E)+=O(15)); PA(i-21:0/20:4(5Z,8Z,11Z,13E)-OH(15S)); PA(i-21:0/20:4(5Z,8Z,11Z,14Z)-OH(16R)); PA(i-21:0/20:4(5Z,8Z,11Z,14Z)-OH(17)); PA(i-21:0/20:4(5Z,8Z,11Z,14Z)-OH(18R)); PA(i-21:0/20:4(5Z,8Z,11Z,14Z)-OH(19S)); PA(i-21:0/20:4(5Z,8Z,11Z,14Z)-OH(20)); PA(i-21:0/20:4(6E,8Z,11Z,13E)-2OH(5S,15S)); PA(i-21:0/20:4(6E,8Z,11Z,14Z)+=O(5)); PA(i-21:0/20:4(6E,8Z,11Z,14Z)-OH(5S)); PA(i-21:0/20:4(6Z,8E,10E,14Z)-2OH(5S,12R)); PA(i-21:0/20:4(7E,9E,11Z,13E)-3OH(5S,6R,15S)); PA(i-21:0/20:4(8Z,11Z,14Z,17Z)-2OH(5S,6R)); PA(i-21:0/20:5(5Z,8Z,10E,14Z,17Z)-OH(12)); PA(i-21:0/20:5(5Z,8Z,11Z,14Z,16E)-OH(18)); PA(i-21:0/20:5(5Z,8Z,11Z,14Z,16E)-OH(18R)); PA(i-21:0/20:5(6E,8Z,11Z,14Z,17Z)-OH(5)); PA(i-21:0/20:5(7Z,9Z,11E,13E,17Z)-3OH(5,6,15)); PA(i-21:0/21:0); PA(i-21:0/22:0); PA(i-21:0/22:5(4Z,7Z,10Z,13Z,19Z)-O(16,17)); PA(i-21:0/22:6(4Z,7Z,10Z,12E,16Z,19Z)-OH(14)); PA(i-21:0/22:6(4Z,7Z,10Z,13E,15E,19Z)-OH(17)); PA(i-21:0/22:6(4Z,7Z,11E,13Z,15E,19Z)-2OH(10S,17)); PA(i-21:0/22:6(4Z,8Z,10Z,13Z,16Z,19Z)-OH(7)); PA(i-21:0/22:6(5Z,7Z,10Z,13Z,16Z,19Z)-OH(4)); PA(i-21:0/22:6(5Z,8E,10Z,13Z,15E,19Z)-2OH(7S, 17S)); PA(i-21:0/5-iso PGF2VI); PA(i-21:0/6 keto-PGF1alpha)

## Gene Ontology
Function: diacylglycerol kinase activity; catalytic activity; transferase activity; transferase activity, transferring phosphorus-containing groups; kinase activity
Process: activation of protein kinase c activity by g-protein coupled receptor protein signaling pathway; g-protein coupled receptor protein signaling pathway; cell surface receptor linked signaling pathway; signaling pathway; signaling; intracellular signaling pathway

## References
PMID 14702039, PMID 15489334, PMID 17974005, PMID 15057823, PMID 12810723

Protein: Diacylglycerol kinase eta (gene DGKH, UniProt Q86XP1, HMDBP04232, locus 13q14.11); also called DAG kinase eta, DGK-eta, Diglyceride kinase eta (part 13 of 13)